One subsystem of iCZ843_H_2 (abzuniga22/gem3), a genome-scale metabolic model of an organism or community that the file does not name: 5 reactions and 5 genes.
The model file names no subsystems; reactions are grouped by the subsystem or pathway that their identifiers have in BiGG, VMH, KEGG or MetaCyc, so a group may be only a fragment of its pathway.

- ATP + Deamino-NAD+ + L-Glutamine + H2O → AMP + L-Glutamate + 2 H+ + Nicotinamide adenine dinucleotide + Diphosphate in the chloroplast. deamido-NAD+:L-glutamine amido-ligase (AMP-forming), chloroplast (EC 6.3.5.1), encoded by maker_Scaffold_2063-augustus-gene-0.27.
- Nicotinamide adenine dinucleotide + Nicotinamide adenine dinucleotide phosphate - reduced ⇌ Nicotinamide adenine dinucleotide - reduced + Nicotinamide adenine dinucleotide phosphate in the mitochondrion. NADPH:NAD+ oxidoreductase (EC 1.6.1.1, 1.6.1.2, 1.6.1.3), encoded by maker_Scaffold_2565-augustus-gene-0.12.
- H2O + Nicotinamide adenine dinucleotide → AMP + 3 H+ + NMN in the cytoplasm. NAD+ phosphohydrolase (EC 3.6.1.22, 3.6.1.9), encoded by maker_Scaffold_532-augustus-gene-0.57.
- ATP + 2 H+ + NMN ⇌ Nicotinamide adenine dinucleotide + Diphosphate in the cytoplasm. ATP:nicotinamide-nucleotide adenylyltransferase (EC 2.7.7.1, 2.7.7.18), encoded by maker_Scaffold_1202-augustus-gene-0.35.
- NMN + Diphosphate ⇌ Nicotinamide + 5-Phospho-alpha-D-ribose 1-diphosphate in the cytoplasm. nicotinamide phosphoribosyltransferase (EC 2.4.2.12), encoded by maker_Scaffold_374-augustus-gene-0.178.

Genes: maker_Scaffold_1202-augustus-gene-0.35, maker_Scaffold_2063-augustus-gene-0.27, maker_Scaffold_374-augustus-gene-0.178, maker_Scaffold_2565-augustus-gene-0.12, maker_Scaffold_532-augustus-gene-0.57

Subsystem: Nicotinate and nicotinamide metabolism